Pathway: Lysine degradation - Chlamydia trachomatis L2b/Ams4
KEGG pathway ctls00310
Organism: Chlamydia trachomatis L2b/Ams4 (Prokaryotes > Bacteria > Chlamydiota > Chlamydia)
The steps and any description are KEGG's general ones. This genome's genes are matched to them by orthology.
Class: Metabolism > Amino acid metabolism

Reactions:
- [Dihydrolipoyllysine-residue succinyltransferase] S-glutaryldihydrolipoyllysine => Glutaryl-CoA. Glutaryl-CoA + Enzyme N6-(dihydrolipoyl)lysine <=> CoA + [Dihydrolipoyllysine-residue succinyltransferase] S-glutaryldihydrolipoyllysine (R02571, EC 2.3.1.61). Catalysed by 2-oxoglutarate dehydrogenase E2 component (dihydrolipoamide succinyltransferase): L2BAMS4_00057, L2BAMS4_00415.
- Enzyme N6-(dihydrolipoyl)lysine => Enzyme N6-(lipoyl)lysine. Enzyme N6-(dihydrolipoyl)lysine + NAD+ <=> Enzyme N6-(lipoyl)lysine + NADH + H+ (R07618, EC 1.8.1.4). Catalysed by dihydrolipoyl dehydrogenase: L2BAMS4_00585.
